Cardiolipin Biosynthesis CL(15:0/19:0/20:0/25:0) (SMP0222046, PW223739)

Organism: Homo sapiens
Category: Metabolite Pathway / Metabolic

Description:
Cardiolipin (CL) is an important component of the inner mitochondrial membrane where it constitutes about 20% of the total lipid composition. It is essential for the optimal function of numerous enzymes that are involved in mitochondrial energy metabolism (Wikipedia). Cardiolipin biosynthesis occurs mainly in the mitochondria, but there also exists an alternative synthesis route for CDP-diacylglycerol that takes place in the endoplasmic reticulum. This second route may supplement this pathway. All membrane-localized enzymes are coloured dark green in the image. First, dihydroxyacetone phosphate (or glycerone phosphate) from glycolysis is used by the cytosolic enzyme glycerol-3-phosphate dehydrogenase [NAD(+)] to synthesize sn-glycerol 3-phosphate. Second, the mitochondrial outer membrane enzyme glycerol-3-phosphate acyltransferase esterifies an acyl-group to the sn-1 position of sn-glycerol 3-phosphate to form 1-acyl-sn-glycerol 3-phosphate (lysophosphatidic acid or LPA). Third, the enzyme 1-acyl-sn-glycerol-3-phosphate acyltransferase converts LPA into phosphatidic acid (PA or 1,2-diacyl-sn-glycerol 3-phosphate) by esterifying an acyl-group to the sn-2 position of the glycerol backbone. PA is then transferred to the inner mitochondrial membrane to continue cardiolipin synthesis. Fourth, magnesium-dependent phosphatidate cytidylyltransferase catalyzes the conversion of PA into CDP-diacylglycerol. Fifth, CDP-diacylglycerol--glycerol-3-phosphate 3-phosphatidyltransferase synthesizes phosphatidylglycerophosphate (PGP). Sixth, phosphatidylglycerophosphatase and protein-tyrosine phosphatase dephosphorylates PGP to form phosphatidylglycerol (PG). Last, cardiolipin synthase catalyzes the synthesis of cardiolipin by transferring a phosphatidyl group from a second CDP-diacylglycerol to PG. It requires a divalent metal cation cofactor.

Reactions among these elements:
1. Dihydroxyacetone phosphate + NADH => Glycerol 3-phosphate + NAD; catalyst: Glycerol-3-phosphate dehydrogenase [NAD(+)], cytoplasmic (GPD1)
2. CDP-DG(15:0/15:0) + Glycerol 3-phosphate => PGP(15:0/15:0) + Cytidine monophosphate; catalyst: CDP-diacylglycerol--glycerol-3-phosphate 3-phosphatidyltransferase, mitochondrial

Proteins:
Glycerol-3-phosphate dehydrogenase [NAD(+)], cytoplasmic (GPD1, P21695); 1-Acyl-sn-glycerol-3-phosphate acyltransferase epsilon (AGPAT5, Q9NUQ2); Phosphatidate cytidylyltransferase 2 (CDS2, O95674); CDP-diacylglycerol--glycerol-3-phosphate 3-phosphatidyltransferase, mitochondrial (PGS1, Q32NB8); Phosphatidylglycerophosphatase and protein-tyrosine phosphatase 1 (PTPMT1, Q8WUK0); Cardiolipin synthase (CRLS1, Q9UJA2); Glycerol-3-phosphate acyltransferase

Genes in the diagram:
GPAM

Metabolites:
CDP-DG(15:0/15:0); Coenzyme A; Cytidine monophosphate; Cytidine triphosphate; Dihydroxyacetone phosphate; Glycerol 3-phosphate; Hydrogen Ion; LysoPA(15:0/0:0); NAD; NADH; Oleoyl-CoA; PA(15:0/15:0); PG(16:0/16:0); PGP(15:0/15:0); Phosphate; Pyrophosphate; Tetradecanoyl-CoA ; Water

References:
PMID 16678169, PMID 21173190, PMID 22409430, PMID 18238778, PMID 16460752, PMID 24549054, PMID 7772607, PMID 14702039, PMID 17974005